Biosynthesis of secondary metabolites - Pacificitalea manganoxidans (part 2 of 3)
KEGG pathway cmag01110
Organism: Pacificitalea manganoxidans (Prokaryotes > Bacteria > Alphaproteobacteria > Pacificitalea)
Projected from a reference pathway through KEGG orthologs, so not all of it need apply to this organism.

Siroheme biosynthesis, glutamyl-tRNA => siroheme (module M00846, partly present):
6. Uroporphyrinogen III <=> Precorrin 2. 2 S-Adenosyl-L-methionine + Uroporphyrinogen III <=> 2 S-Adenosyl-L-homocysteine + Precorrin 2 (R03194, EC 2.1.1.107). Catalysed by uroporphyrin-III C-methyltransferase / precorrin-2 dehydrogenase / sirohydrochlorin ferrochelatase: CBW24_10035, CBW24_10665.
7. Precorrin 2 <=> Sirohydrochlorin. Precorrin 2 + NAD+ <=> Sirohydrochlorin + NADH + H+ (R03947, EC 1.3.1.76). Catalysed by uroporphyrin-III C-methyltransferase / precorrin-2 dehydrogenase / sirohydrochlorin ferrochelatase: CBW24_10035, CBW24_10665.
8. Sirohydrochlorin <=> Siroheme. Siroheme + 2 H+ <=> Fe2+ + Sirohydrochlorin (R02864, EC 4.99.1.4). Catalysed by uroporphyrin-III C-methyltransferase / precorrin-2 dehydrogenase / sirohydrochlorin ferrochelatase: CBW24_10035, CBW24_10665.

Glyoxylate cycle (module M00012, partly present):
1. Acetyl-CoA + Oxaloacetate <=> Citrate. Citrate + CoA <=> Acetyl-CoA + H2O + Oxaloacetate (R00351, EC 2.3.3.1). Catalysed by citrate synthase: CBW24_07355.
2. Citrate <=> cis-Aconitate. Citrate <=> cis-Aconitate + H2O (R01325, EC 4.2.1.3). Catalysed by aconitate hydratase A / 2-methylisocitrate dehydratase: CBW24_09335.
3. cis-Aconitate <=> Isocitrate. Isocitrate <=> cis-Aconitate + H2O (R01900, EC 4.2.1.3). Catalysed by aconitate hydratase A / 2-methylisocitrate dehydratase: CBW24_09335.
4. Isocitrate <=> Glyoxylate. Reaction R00479. No gene is listed for this step.
5. Acetyl-CoA + Glyoxylate <=> (S)-Malate. (S)-Malate + CoA <=> Acetyl-CoA + H2O + Glyoxylate (R00472, EC 2.3.3.9). Catalysed by malate synthase: CBW24_06815, CBW24_15615.
6. (S)-Malate <=> Oxaloacetate. (S)-Malate + NAD+ <=> Oxaloacetate + NADH + H+ (R00342, EC 1.1.1.37). Catalysed by malate dehydrogenase: CBW24_13090.

Ubiquinone biosynthesis, prokaryotes, chorismate (+ polyprenyl-PP) => ubiquinol (module M00117, partly present):
1. Chorismate <=> 4-Hydroxybenzoate. Reaction R01302. No gene is listed for this step.
2. 4-Hydroxybenzoate + all-trans-Polyprenyl diphosphate <=> 4-Hydroxy-3-polyprenylbenzoate. all-trans-Polyprenyl diphosphate + 4-Hydroxybenzoate <=> 4-Hydroxy-3-polyprenylbenzoate + Diphosphate (R05000, EC 2.5.1.39). Catalysed by 4-hydroxybenzoate polyprenyltransferase: CBW24_13905.
3. 4-Hydroxy-3-polyprenylbenzoate <=> 2-Polyprenylphenol. Reaction R04985. No gene is listed for this step.
4. 2-Polyprenylphenol <=> 2-Polyprenyl-6-hydroxyphenol. Reaction R08768. No gene is listed for this step.
5. 2-Polyprenyl-6-hydroxyphenol <=> 2-Polyprenyl-6-methoxyphenol. 2-Polyprenyl-6-hydroxyphenol + S-Adenosyl-L-methionine <=> 2-Polyprenyl-6-methoxyphenol + S-Adenosyl-L-homocysteine (R08769, EC 2.1.1.222). Catalysed by 2-polyprenyl-6-hydroxyphenyl methylase / 3-demethylubiquinone-9 3-methyltransferase: CBW24_13955.
6. 2-Polyprenyl-6-methoxyphenol <=> 2-Methoxy-6-all-trans-polyprenyl-1,4-benzoquinol. 2-Polyprenyl-6-methoxyphenol + Oxygen <=> 2-Methoxy-6-all-trans-polyprenyl-1,4-benzoquinol + H2O (R12658, EC 1.14.13.-). Catalysed by 2-octaprenyl-6-methoxyphenol hydroxylase: CBW24_02805, CBW24_05035.
7. 2-Methoxy-6-all-trans-polyprenyl-1,4-benzoquinol <=> 5-Methoxy-2-methyl-3-(all-trans-polyprenyl)benzene-1,4-diol. S-Adenosyl-L-methionine + 2-Methoxy-6-all-trans-polyprenyl-1,4-benzoquinol <=> S-Adenosyl-L-homocysteine + 5-Methoxy-2-methyl-3-(all-trans-polyprenyl)benzene-1,4-diol (R09737, EC 2.1.1.201). Catalysed by demethylmenaquinone methyltransferase / 2-methoxy-6-polyprenyl-1,4-benzoquinol methylase: CBW24_15170.
8. 5-Methoxy-2-methyl-3-(all-trans-polyprenyl)benzene-1,4-diol <=> 3-Demethylubiquinol. Reaction R12067. No gene is listed for this step.
9. 3-Demethylubiquinol <=> Ubiquinol. S-Adenosyl-L-methionine + 3-Demethylubiquinol <=> S-Adenosyl-L-homocysteine + Ubiquinol (R12657, EC 2.1.1.64). Catalysed by 2-polyprenyl-6-hydroxyphenyl methylase / 3-demethylubiquinone-9 3-methyltransferase: CBW24_13955.

Threonine biosynthesis, aspartate => homoserine => threonine (module M00018, partly present):
1. L-Aspartate <=> 4-Phospho-L-aspartate. Reaction R00480 (CBW24_05540, CBW24_11425), as in step 1 of module M00527.
2. 4-Phospho-L-aspartate <=> L-Aspartate 4-semialdehyde. Reaction R02291 (CBW24_14700), as in step 2 of module M00527.
3. L-Aspartate 4-semialdehyde <=> L-Homoserine. L-Homoserine + NAD+ <=> L-Aspartate 4-semialdehyde + NADH + H+ (R01773, EC 1.1.1.3). Catalysed by homoserine dehydrogenase: CBW24_04190. Alternatively: L-Homoserine + NADP+ <=> L-Aspartate 4-semialdehyde + NADPH + H+ (R01775, EC 1.1.1.3). Catalysed by homoserine dehydrogenase: CBW24_04190.
4. L-Homoserine <=> O-Phospho-L-homoserine. Reaction R01771. No gene is listed for this step.
5. O-Phospho-L-homoserine <=> L-Threonine. O-Phospho-L-homoserine + H2O <=> L-Threonine + Orthophosphate (R01466, EC 4.2.3.1). Catalysed by threonine synthase: CBW24_13265.

Ornithine-ammonia cycle (module M00978, partly present):
1. Ammonia <=> L-Glutamine. ATP + L-Glutamate + Ammonia <=> ADP + Orthophosphate + L-Glutamine (R00253, EC 6.3.1.2). Catalysed by glutamine synthetase: CBW24_03175, CBW24_11895, CBW24_11905.
2. L-Glutamine <=> Carbamoyl phosphate. 2 ATP + L-Glutamine + HCO3- + H2O <=> 2 ADP + Orthophosphate + L-Glutamate + Carbamoyl phosphate (R00575, EC 6.3.5.5). Catalysed by carbamoyl-phosphate synthase large subunit: CBW24_10445; carbamoyl-phosphate synthase small subunit: CBW24_05270.
3. Carbamoyl phosphate <=> L-Citrulline. Carbamoyl phosphate + L-Ornithine <=> Orthophosphate + L-Citrulline (R01398, EC 2.1.3.3). Catalysed by ornithine carbamoyltransferase: CBW24_02490.
4. L-Citrulline <=> N-(L-Arginino)succinate. ATP + L-Citrulline + L-Aspartate <=> AMP + Diphosphate + N-(L-Arginino)succinate (R01954, EC 6.3.4.5). Catalysed by argininosuccinate synthase: CBW24_00530.
5. N-(L-Arginino)succinate <=> L-Arginine. N-(L-Arginino)succinate <=> Fumarate + L-Arginine (R01086, EC 4.3.2.1). Catalysed by argininosuccinate lyase: CBW24_13825.
6. L-Arginine <=> CO2 + Ammonia. Reaction R13308. No gene is listed for this step.

Phenylalanine biosynthesis, chorismate => phenylpyruvate => phenylalanine (module M00024, partly present):
1. Chorismate <=> Prephenate (R01715, EC 5.4.99.5). Catalysed by chorismate mutase: CBW24_02595.
2. Prephenate <=> Phenylpyruvate. Prephenate <=> Phenylpyruvate + H2O + CO2 (R01373, EC 4.2.1.51). Catalysed by prephenate dehydratase: CBW24_14400.
3. Phenylpyruvate <=> L-Phenylalanine. L-Phenylalanine + 2-Oxoglutarate <=> Phenylpyruvate + L-Glutamate (R00694, EC 2.6.1.1, 2.6.1.9). Catalysed by aspartate aminotransferase: CBW24_05250, CBW24_07045, CBW24_15855; aspartate aminotransferase: CBW24_14985; histidinol-phosphate aminotransferase: CBW24_03805, CBW24_07345, CBW24_13205, CBW24_17710.

Pantothenate biosynthesis, valine/L-aspartate => pantothenate (module M00119, partly present):
1. L-Valine <=> 3-Methyl-2-oxobutanoic acid. Reaction R01214 (CBW24_03980, CBW24_05690, CBW24_14730), as in step 5 of module M00019.
2. 3-Methyl-2-oxobutanoic acid <=> 2-Dehydropantoate. 5,10-Methylenetetrahydrofolate + 3-Methyl-2-oxobutanoic acid + H2O <=> Tetrahydrofolate + 2-Dehydropantoate (R01226, EC 2.1.2.11). Catalysed by 3-methyl-2-oxobutanoate hydroxymethyltransferase: CBW24_14010.
3. 2-Dehydropantoate <=> (R)-Pantoate. Reaction R02472. No gene is listed for this step.
4. New starting compound: L-Aspartate <=> beta-Alanine. Reaction R00489. No gene is listed for this step.
5. (R)-Pantoate + beta-Alanine <=> Pantothenate. ATP + (R)-Pantoate + beta-Alanine <=> AMP + Diphosphate + Pantothenate (R02473, EC 6.3.2.1). Catalysed by pantoate--beta-alanine ligase: CBW24_01225.

Further reactions:
- Geranylgeranyl diphosphate <=> Prephytoene diphosphate. 2 Geranylgeranyl diphosphate <=> Diphosphate + Prephytoene diphosphate (R02065, EC 2.5.1.32). Catalysed by 15-cis-phytoene synthase: CBW24_06665.
- Prephytoene diphosphate <=> 15-cis-Phytoene. Prephytoene diphosphate <=> Diphosphate + 15-cis-Phytoene (R04218, EC 2.5.1.32). Catalysed by 15-cis-phytoene synthase: CBW24_06665.
- Acetyl-CoA <=> Acetoacetyl-CoA. 2 Acetyl-CoA <=> CoA + Acetoacetyl-CoA (R00238, EC 2.3.1.9). Catalysed by acetyl-CoA C-acetyltransferase: CBW24_00245, CBW24_01385, CBW24_02665, CBW24_06960, CBW24_16140.
- Demethylmenaquinol <=> Menaquinol. Demethylmenaquinol + S-Adenosyl-L-methionine <=> Menaquinol + S-Adenosyl-L-homocysteine (R09736, EC 2.1.1.163). Catalysed by demethylmenaquinone methyltransferase / 2-methoxy-6-polyprenyl-1,4-benzoquinol methylase: CBW24_15170.
- D-Fructose 6-phosphate <=> D-Mannose 6-phosphate. D-Mannose 6-phosphate <=> D-Fructose 6-phosphate (R00772, EC 5.3.1.8). Catalysed by mannose-1-phosphate guanylyltransferase / mannose-6-phosphate isomerase: CBW24_17515.
- D-Mannose 6-phosphate <=> D-Mannose 1-phosphate (R01818, EC 5.4.2.8). Catalysed by phosphomannomutase / phosphoglucomutase: CBW24_13375.
- D-Mannose 1-phosphate <=> GDP-mannose. GTP + D-Mannose 1-phosphate <=> Diphosphate + GDP-mannose (R00885, EC 2.7.7.13). Catalysed by mannose-1-phosphate guanylyltransferase / mannose-6-phosphate isomerase: CBW24_17515.
- Glycine <=> 5-Aminolevulinate. Succinyl-CoA + Glycine <=> 5-Aminolevulinate + CoA + CO2 (R00830, EC 2.3.1.37). Catalysed by 5-aminolevulinate synthase: CBW24_10250.
- Anthraniloyl-CoA <=> 2-Methylquinolin-4-ol. Anthraniloyl-CoA + 2 Malonyl-CoA <=> 2-Methylquinolin-4-ol + 3 CO2 + 3 CoA (R12049, EC 2.3.1.-). Catalysed by acyl carrier protein: CBW24_06195, CBW24_09820.
- Indoleglycerol phosphate <=> Indole. Indoleglycerol phosphate <=> Indole + D-Glyceraldehyde 3-phosphate (R02340, EC 4.2.1.20). Catalysed by tryptophan synthase alpha chain: CBW24_04830; tryptophan synthase beta chain: CBW24_03990.
- L-Methionine <=> S-Adenosyl-L-methionine. Orthophosphate + Diphosphate + S-Adenosyl-L-methionine <=> ATP + L-Methionine + H2O (R00177, EC 2.5.1.6). Catalysed by S-adenosylmethionine synthetase: CBW24_12540.
- L-Arogenate <=> L-Tyrosine. L-Arogenate + NAD+ <=> L-Tyrosine + CO2 + NADH + H+ (R00732, EC 1.3.1.43). Catalysed by cyclohexadieny/prephenate dehydrogenase: CBW24_13200.
- L-Arogenate <=> L-Phenylalanine. L-Arogenate <=> L-Phenylalanine + H2O + CO2 (R00691, EC 4.2.1.51). Catalysed by prephenate dehydratase: CBW24_14400.
- 3-Dehydroshikimate <=> 3,4-Dihydroxybenzoate. 3-Dehydroshikimate <=> 3,4-Dihydroxybenzoate + H2O (R01627, EC 4.2.1.118). Catalysed by 3-dehydroshikimate dehydratase: CBW24_03210.
- L-Glutamate + L-Cysteine => gamma-L-Glutamyl-L-cysteine. ATP + L-Glutamate + L-Cysteine <=> ADP + Orthophosphate + gamma-L-Glutamyl-L-cysteine (R00894, EC 6.3.2.2). Catalysed by glutamate---cysteine ligase: CBW24_13885.
- L-Histidine => Hercynine. L-Histidine + 3 S-Adenosyl-L-methionine + H+ <=> Hercynine + 3 S-Adenosyl-L-homocysteine (R01169, EC 2.1.1.44). Catalysed by L-histidine Nalpha-methyltransferase: CBW24_02220.
- trans,trans-Farnesyl diphosphate <=> di-trans,poly-cis-Undecaprenyl diphosphate. trans,trans-Farnesyl diphosphate + 8 Isopentenyl diphosphate <=> di-trans,poly-cis-Undecaprenyl diphosphate + 8 Diphosphate (R06447, EC 2.5.1.31). Catalysed by undecaprenyl diphosphate synthase: CBW24_07610.
- trans,trans-Farnesyl diphosphate <=> all-trans-Octaprenyl diphosphate. trans,trans-Farnesyl diphosphate + 5 Isopentenyl diphosphate <=> all-trans-Octaprenyl diphosphate + 5 Diphosphate (R09248, EC 2.5.1.90). Catalysed by octaprenyl-diphosphate synthase: CBW24_00220.
- Acyl-carrier protein + Malonyl-CoA <=> Malonyl-[acyl-carrier protein]. Malonyl-CoA + Acyl-carrier protein <=> CoA + Malonyl-[acyl-carrier protein] (R01626, EC 2.3.1.39). Catalysed by [acyl-carrier-protein] S-malonyltransferase: CBW24_06185.
- Acetyl-CoA <=> Malonyl-CoA. ATP + Acetyl-CoA + HCO3- <=> ADP + Orthophosphate + Malonyl-CoA (R00742, EC 6.4.1.2). Catalysed by acetyl-CoA carboxylase, biotin carboxylase subunit: CBW24_07060, CBW24_10170, CBW24_16070; acetyl-CoA carboxylase carboxyl transferase subunit alpha: CBW24_04805; acetyl-CoA carboxylase carboxyl transferase subunit beta: CBW24_14695; acetyl-CoA carboxylase biotin carboxyl carrier protein: CBW24_07055, CBW24_10165, CBW24_16015.
- Acetaldehyde <=> Acetate. Acetaldehyde + NAD+ + H2O <=> Acetate + NADH + H+ (R00710, EC 1.2.1.3). Catalysed by aldehyde dehydrogenase (NAD+): CBW24_11110, CBW24_17770.
- Acetate <=> Acetyl-CoA. ATP + Acetate + CoA <=> AMP + Diphosphate + Acetyl-CoA (R00235, EC 6.2.1.1). Catalysed by acetyl-CoA synthetase: CBW24_10855.
- cis-beta-D-Glucosyl-2-hydroxycinnamate <=> cis-2-Hydroxycinnamate. cis-beta-D-Glucosyl-2-hydroxycinnamate + H2O <=> cis-2-Hydroxycinnamate + D-Glucose (R04998, EC 3.2.1.21). Catalysed by beta-glucosidase: CBW24_08755.
- Malonyl-CoA <=> Dodecanoyl-[acyl-carrier protein]. Malonyl-CoA + Acetyl-CoA <=> Dodecanoyl-[acyl-carrier protein] (R11671). Catalysed by 3-oxoacyl-[acyl-carrier protein] reductase: CBW24_06190, CBW24_10680, CBW24_15410, CBW24_15860, CBW24_17025; enoyl-[acyl-carrier protein] reductase I: CBW24_04515, CBW24_12605; [acyl-carrier-protein] S-malonyltransferase: CBW24_06185.
- L-Aspartate <=> Oxaloacetate. L-Aspartate + 2-Oxoglutarate <=> Oxaloacetate + L-Glutamate (R00355, EC 2.6.1.1). Catalysed by aspartate aminotransferase: CBW24_05250, CBW24_07045, CBW24_15855; aspartate aminotransferase: CBW24_14985.
- Oxaloacetate <=> Phosphoenolpyruvate. ATP + Oxaloacetate <=> ADP + Phosphoenolpyruvate + CO2 (R00341, EC 4.1.1.49). Catalysed by phosphoenolpyruvate carboxykinase (ATP): CBW24_02785.
- Pyruvate <=> Phosphoenolpyruvate. ATP + Pyruvate <=> ADP + Phosphoenolpyruvate (R00200, EC 2.7.1.40). Catalysed by pyruvate kinase: CBW24_13245.
- Pyruvate <=> Acetyl-CoA. Pyruvate + CoA + NAD+ <=> Acetyl-CoA + CO2 + NADH + H+ (R00209, EC 1.2.1.104). Catalysed by pyruvate dehydrogenase E1 component subunit alpha: CBW24_10355; pyruvate dehydrogenase E1 component subunit beta: CBW24_10350; dihydrolipoyl dehydrogenase: CBW24_08370, CBW24_09230, CBW24_13135; pyruvate dehydrogenase E2 component (dihydrolipoyllysine-residue acetyltransferase): CBW24_10345.
- L-Tyrosine <=> 3-(4-Hydroxyphenyl)pyruvate. L-Tyrosine + 2-Oxoglutarate <=> 3-(4-Hydroxyphenyl)pyruvate + L-Glutamate (R00734, EC 2.6.1.1, 2.6.1.9). Catalysed by aspartate aminotransferase: CBW24_05250, CBW24_07045, CBW24_15855; aspartate aminotransferase: CBW24_14985; histidinol-phosphate aminotransferase: CBW24_03805, CBW24_07345, CBW24_13205, CBW24_17710.
- Dimethylallyl diphosphate <=> tRNA containing 6-isopentenyladenosine. Dimethylallyl diphosphate + tRNA adenine <=> Diphosphate + tRNA containing 6-isopentenyladenosine (R01122, EC 2.5.1.75). Catalysed by tRNA dimethylallyltransferase: CBW24_07595.
- Dimethylallyl diphosphate <=> 1-Hydroxy-2-methyl-2-butenyl 4-diphosphate. Dimethylallyl diphosphate + 2 Oxidized ferredoxin + H2O <=> 1-Hydroxy-2-methyl-2-butenyl 4-diphosphate + 2 Reduced ferredoxin + 2 H+ (R08210, EC 1.17.7.4). Catalysed by 4-hydroxy-3-methylbut-2-en-1-yl diphosphate reductase: CBW24_13995.
- Menaquinone <=> Menaquinol. Menaquinone + H+ + NADH <=> Menaquinol + NAD+ (R02964, EC 1.6.5.2). Catalysed by NAD(P)H dehydrogenase (quinone): CBW24_12795, CBW24_12800.
- 2,3-Dihydroxybenzoate <=> Enterochelin. 6 ATP + 3 2,3-Dihydroxybenzoate + 3 L-Serine <=> Enterochelin + 6 AMP + 6 Diphosphate (R07644, EC 6.3.2.14). Catalysed by 2,3-dihydroxybenzoate---[aryl-carrier protein] ligase: entE (CBW24_15510).
- Phylloquinol <=> Phylloquinone. Phylloquinone + NADH + H+ <=> Phylloquinol + NAD+ (R03816, EC 1.6.5.2). Catalysed by NAD(P)H dehydrogenase (quinone): CBW24_12795, CBW24_12800.
- Diacetyl <=> (S)-Acetoin. Diacetyl + NADH + H+ <=> (S)-Acetoin + NAD+ (R09078, EC 1.1.1.304). Catalysed by meso-butanediol dehydrogenase / (S,S)-butanediol dehydrogenase / diacetyl reductase: CBW24_15235; meso-butanediol dehydrogenase / (S,S)-butanediol dehydrogenase / diacetyl reductase: CBW24_08850.
- 2-Oxoglutarate <=> Succinyl-CoA. 2-Oxoglutarate + CoA + NAD+ <=> Succinyl-CoA + CO2 + NADH + H+ (R08549, EC 1.2.1.105). Catalysed by 2-oxoglutarate dehydrogenase E1 component: CBW24_13115; dihydrolipoyl dehydrogenase: CBW24_08370, CBW24_09230, CBW24_13135; 2-oxoglutarate dehydrogenase E2 component (dihydrolipoamide succinyltransferase): CBW24_13120.
- L-Glutamate <=> 2-Oxoglutarate. 2 L-Glutamate + NADP+ <=> L-Glutamine + 2-Oxoglutarate + NADPH + H+ (R00114, EC 1.4.1.13). Catalysed by glutamate synthase (NADPH) large chain: CBW24_00770; glutamate synthase (NADPH) small chain: CBW24_00760.
- L-Glutamate <=> L-Glutamyl 5-phosphate. ATP + L-Glutamate <=> ADP + L-Glutamyl 5-phosphate (R00239, EC 2.7.2.11). Catalysed by glutamate 5-kinase: CBW24_10880.
- L-Glutamate <=> N-Acetyl-L-glutamate. Acetyl-CoA + L-Glutamate <=> CoA + N-Acetyl-L-glutamate (R00259, EC 2.3.1.1). Catalysed by glutamate N-acetyltransferase / amino-acid N-acetyltransferase: CBW24_01855; N-acetylglutamate synthase: CBW24_00820.
- N-Acetyl-L-glutamate <=> N-Acetyl-L-glutamate 5-phosphate. ATP + N-Acetyl-L-glutamate <=> ADP + N-Acetyl-L-glutamate 5-phosphate (R02649, EC 2.7.2.8). Catalysed by acetylglutamate kinase: CBW24_13445.
- L-Glutamate + L-Aspartate 4-semialdehyde <=> 2-Oxoglutarate + L-2,4-Diaminobutanoate (R06977, EC 2.6.1.76). Catalysed by diaminobutyrate-2-oxoglutarate transaminase: CBW24_05530.
- Uroporphyrinogen I <=> Coproporphyrinogen I. Uroporphyrinogen I <=> Coproporphyrinogen I + 4 CO2 (R04972, EC 4.1.1.37). Catalysed by uroporphyrinogen decarboxylase: CBW24_02540.
- Heme <=> Heme O. Heme + H2O + trans,trans-Farnesyl diphosphate <=> Heme O + Diphosphate (R07411, EC 2.5.1.141). Catalysed by heme o synthase: CBW24_13290.
- Heme O <=> Heme A. Heme O + H2O + 2 Acceptor <=> Heme A + 2 Reduced acceptor (R07412, EC 1.17.99.9). Catalysed by heme a synthase: CBW24_10700.
- Heme <=> Biliverdin-IX-delta. Heme + 3 Reduced acceptor + 3 Oxygen <=> Biliverdin-IX-delta + CO + Fe2+ + 3 Acceptor + 3 H2O (R11816, EC 1.14.99.58). Catalysed by heme oxygenase (biliverdin-IX-beta and delta-forming): CBW24_03870.
- 3-Phospho-D-glycerate <=> 3-Phospho-D-glyceroyl phosphate. ATP + 3-Phospho-D-glycerate <=> ADP + 3-Phospho-D-glyceroyl phosphate (R01512, EC 2.7.2.3). Catalysed by phosphoglycerate kinase: CBW24_10135.
- 3-Phospho-D-glycerate <=> 3-Phosphonooxypyruvate. 3-Phospho-D-glycerate + NAD+ <=> 3-Phosphonooxypyruvate + NADH + H+ (R01513, EC 1.1.1.95). Catalysed by D-3-phosphoglycerate dehydrogenase / 2-oxoglutarate reductase: CBW24_01365.
- L-Serine <=> Pyruvate. L-Serine <=> Pyruvate + Ammonia (R00220, EC 4.3.1.17, 4.3.1.19). Catalysed by L-serine dehydratase: CBW24_07265; threonine dehydratase: CBW24_00525, CBW24_13020.
- L-Serine <=> O-Phospho-L-serine. O-Phospho-L-serine + H2O <=> L-Serine + Orthophosphate (R00582, EC 3.1.3.3). Catalysed by phosphoserine phosphatase: CBW24_01375.
- O-Phospho-L-serine <=> 3-Phosphonooxypyruvate. O-Phospho-L-serine + 2-Oxoglutarate <=> 3-Phosphonooxypyruvate + L-Glutamate (R04173, EC 2.6.1.52). Catalysed by phosphoserine aminotransferase: CBW24_01370.
- L-Cystathionine <=> L-Homocysteine. L-Cystathionine + H2O <=> L-Homocysteine + Ammonia + Pyruvate (R01286, EC 4.4.1.13). Catalysed by cysteine-S-conjugate beta-lyase: CBW24_15140.
- L-Homocysteine <=> L-Methionine. 5-Methyltetrahydrofolate + L-Homocysteine <=> Tetrahydrofolate + L-Methionine (R00946, EC 2.1.1.13). Catalysed by 5-methyltetrahydrofolate--homocysteine methyltransferase: CBW24_08940, CBW24_11265.
- 2-(2'-Methylthio)ethylmalic acid <=> 3-(2'-Methylthio)ethylmalic acid (R08620, EC 4.2.1.170). Catalysed by 3-isopropylmalate/(R)-2-methylmalate dehydratase large subunit: CBW24_01930.
- 2-Oxo-5-methylthiopentanoic acid <=> Homomethionine. 2-Oxo-5-methylthiopentanoic acid + L-Amino acid <=> Homomethionine + 2-Oxo acid (R08622, EC 2.6.1.-). Catalysed by branched-chain amino acid aminotransferase: CBW24_03980, CBW24_05690, CBW24_14730.
- L-Homocysteine <=> L-Methionine. 5-Methyltetrahydropteroyltri-L-glutamate + L-Homocysteine <=> Tetrahydropteroyltri-L-glutamate + L-Methionine (R04405, EC 2.1.1.14). Catalysed by 5-methyltetrahydropteroyltriglutamate--homocysteine methyltransferase: CBW24_07715.
- D-Glycerate <=> 2-Phospho-D-glycerate. D-Glycerate + ATP <=> 2-Phospho-D-glycerate + ADP (R08572, EC 2.7.1.165). Catalysed by glycerate 2-kinase: CBW24_06745.
- 2-Phospho-D-glycerate <=> Phosphoenolpyruvate. 2-Phospho-D-glycerate <=> Phosphoenolpyruvate + H2O (R00658, EC 4.2.1.11). Catalysed by enolase 1/2/3: CBW24_09210.
- 2-Phospho-D-glycerate <=> 3-Phospho-D-glycerate (R01518, EC 5.4.2.12). Catalysed by 2,3-bisphosphoglycerate-independent phosphoglycerate mutase: CBW24_01910.
- Ammonia <=> L-Glutamine. L-Glutamine + H2O <=> L-Glutamate + Ammonia (R00256, EC 3.5.1.2, 6.3.5.5). Catalysed by carbamoyl-phosphate synthase large subunit: CBW24_10445; carbamoyl-phosphate synthase small subunit: CBW24_05270; phosphoribosylformylglycinamidine synthase subunit PurQ / glutaminase: CBW24_09005.
- L-Proline <=> (S)-1-Pyrroline-5-carboxylate. L-Proline + NAD+ <=> (S)-1-Pyrroline-5-carboxylate + NADH + H+ (R01248, EC 1.5.1.2). Catalysed by pyrroline-5-carboxylate reductase: CBW24_05695, CBW24_14590.
- L-Proline <=> (S)-1-Pyrroline-5-carboxylate. L-Proline + NADP+ <=> (S)-1-Pyrroline-5-carboxylate + NADPH + H+ (R01251, EC 1.5.1.2). Catalysed by pyrroline-5-carboxylate reductase: CBW24_05695, CBW24_14590.
- L-Proline <=> (S)-1-Pyrroline-5-carboxylate. L-Proline + Quinone <=> (S)-1-Pyrroline-5-carboxylate + Hydroquinone (R01253, EC 1.5.5.2). Catalysed by RHH-type transcriptional regulator, proline utilization regulon repressor / proline dehydrogenase / delta 1-pyrroline-5-carboxylate dehydrogenase: CBW24_02165.
- ATP + Glycerol <=> ADP + sn-Glycerol 3-phosphate (R00847, EC 2.7.1.30). Catalysed by glycerol kinase: CBW24_12660.
- Links D-Glyceraldehyde and D-Glycerate. D-Glyceraldehyde + NAD+ + H2O <=> D-Glycerate + NADH + H+ (R01752, EC 1.2.1.3). Catalysed by aldehyde dehydrogenase (NAD+): CBW24_11110, CBW24_17770.
- Links Triacylglycerol and 1,2-Diacyl-sn-glycerol. Triacylglycerol + H2O <=> 1,2-Diacyl-sn-glycerol + Fatty acid (R02250, EC 3.1.1.3). Catalysed by triacylglycerol lipase: CBW24_05550.
- CDP-diacylglycerol <=> Phosphatidylserine. CDP-diacylglycerol + L-Serine <=> CMP + Phosphatidylserine (R01800, EC 2.7.8.8). Catalysed by CDP-diacylglycerol---serine O-phosphatidyltransferase: CBW24_15470.
- Phosphatidylserine <=> Phosphatidylethanolamine. Phosphatidylserine <=> Phosphatidylethanolamine + CO2 (R02055, EC 4.1.1.65). Catalysed by phosphatidylserine decarboxylase: CBW24_15465.
- Phosphatidate <=> CDP-diacylglycerol. CTP + Phosphatidate <=> Diphosphate + CDP-diacylglycerol (R01799, EC 2.7.7.41). Catalysed by phosphatidate cytidylyltransferase: CBW24_07615.
- CDP-diacylglycerol <=> Phosphatidylcholine. CDP-diacylglycerol + Choline <=> CMP + Phosphatidylcholine (R05794, EC 2.7.8.24). Catalysed by phosphatidylcholine synthase: CBW24_14575.
- Phosphatidate <=> 1-Acyl-sn-glycerol 3-phosphate. Phosphatidate + CoA <=> 1-Acyl-sn-glycerol 3-phosphate + Acyl-CoA (R02241, EC 2.3.1.51). Catalysed by 1-acyl-sn-glycerol-3-phosphate acyltransferase: CBW24_13945.
- Phosphatidylethanolamine <=> Phosphatidyl-N-methylethanolamine. S-Adenosyl-L-methionine + Phosphatidylethanolamine <=> S-Adenosyl-L-homocysteine + Phosphatidyl-N-methylethanolamine (R02056, EC 2.1.1.17). Catalysed by phosphatidylethanolamine/phosphatidyl-N-methylethanolamine N-methyltransferase: CBW24_15475.
- Phosphatidyl-N-methylethanolamine <=> Phosphatidyl-N-dimethylethanolamine. S-Adenosyl-L-methionine + Phosphatidyl-N-methylethanolamine <=> S-Adenosyl-L-homocysteine + Phosphatidyl-N-dimethylethanolamine (R03424, EC 2.1.1.71). Catalysed by phosphatidylethanolamine/phosphatidyl-N-methylethanolamine N-methyltransferase: CBW24_15475.
- Phosphatidyl-N-dimethylethanolamine <=> Phosphatidylcholine. S-Adenosyl-L-methionine + Phosphatidyl-N-dimethylethanolamine <=> S-Adenosyl-L-homocysteine + Phosphatidylcholine (R01320, EC 2.1.1.71). Catalysed by phosphatidylethanolamine/phosphatidyl-N-methylethanolamine N-methyltransferase: CBW24_15475.
- ADP <=> ATP. ATP + NDP <=> ADP + Nucleoside triphosphate (R00331, EC 2.7.4.6). Catalysed by nucleoside-diphosphate kinase: CBW24_10290.
- L-Glutamate 5-semialdehyde <=> L-Glutamyl 5-phosphate. L-Glutamate 5-semialdehyde + Orthophosphate + NADP+ <=> L-Glutamyl 5-phosphate + NADPH + H+ (R03313, EC 1.2.1.41). Catalysed by glutamate-5-semialdehyde dehydrogenase: CBW24_09290.
